# De Novo Triacylglycerol Biosynthesis TG(a-25:0/22:0/i-18:0) (SMP0039077, PW039981)

Organism: Homo sapiens
Category: Metabolic

## Description
A triglyceride (TG, triacylglycerol, TAG, or triacylglyceride) is an ester derived from glycerol and three fatty acids. Triglycerides are the main constituents of body fat in humans and other animals, as well as vegetable fat. They are also present in the blood to enable the bidirectional transference of adipose fat and blood glucose from the liver, and are a major component of human skin oils. (Wikipedia) De novo biosynthesis of triglycerides is also known as the phosphatidic acid pathway, and it is mainly associated with the liver and adipose tissue. All membrane-localized enzymes are coloured dark green in the image. First, dihydroxyacetone phosphate (or glycerone phosphate) from glycolysis is used by the cytosolic enzyme glycerol-3-phosphate dehydrogenase [NAD(+)] to synthesize sn-glycerol 3-phosphate. Second, the mitochondrial outer membrane enzyme glycerol-3-phosphate acyltransferase esterifies an acyl-group to the sn-1 position of sn-glycerol 3-phosphate to form 1-acyl-sn-glycerol 3-phosphate (lysophosphatidic acid or LPA). The next three steps are localized to the endoplasmic reticulum membrane. The enzyme 1-acyl-sn-glycerol-3-phosphate acyltransferase converts LPA into phosphatidic acid (1,2-diacyl-sn-glycerol 3-phosphate) by esterifying an acyl-group to the sn-2 position of the glycerol backbone. Next, magnesium-dependent phosphatidate phosphatase catalyzes the conversion of phosphatidic acid into diacylglycerol. Last, the enzyme diacylglycerol O-acyltransferase synthesizes triacylglycerol from diacylglycerol and a fatty acyl-CoA.

## Steps
1. NADH + Dihydroxyacetone phosphate + Hydrogen Ion => NAD + Glycerol 3-phosphate; catalyst: Glycerol-3-phosphate dehydrogenase [NAD(+)], cytoplasmic (GPD1)
2. Anteisopentacosanoyl-CoA + Glycerol 3-phosphate => Coenzyme A + LPA(a-25:0/0:0); catalyst: Glycerol-3-phosphate acyltransferase 1, mitochondrial (GPAM)
3. LPA(a-25:0/0:0) + Docosanoyl-CoA => Coenzyme A + PA(a-25:0/22:0); catalyst: 1-acyl-sn-glycerol-3-phosphate acyltransferase alpha (AGPAT1)
4. Water + PA(a-25:0/22:0) => Phosphate + DG(a-25:0/22:0/0:0); catalyst: Phosphatidate phosphatase LPIN1 (LPIN1)
5. Isooctadecanoyl-CoA + DG(a-25:0/22:0/0:0) => Coenzyme A + TG(a-25:0/22:0/i-18:0); catalyst: Diacylglycerol O-acyltransferase 1 (DGAT1)

## Linked pathways
Glycolysis via Dihydroxyacetone phosphate

## Proteins
Glycerol-3-phosphate acyltransferase 1, mitochondrial (GPAM, Q9HCL2); Glycerol-3-phosphate dehydrogenase [NAD(+)], cytoplasmic (GPD1, P21695); 1-acyl-sn-glycerol-3-phosphate acyltransferase alpha (AGPAT1, Q99943); Diacylglycerol O-acyltransferase 1 (DGAT1, O75907); Phosphatidate phosphatase LPIN1 (LPIN1, Q14693)

## Metabolites
Anteisopentacosanoyl-CoA; Coenzyme A; DG(a-25:0/22:0/0:0); Dihydroxyacetone phosphate; Docosanoyl-CoA; Glycerol 3-phosphate; Hydrogen Ion; Isooctadecanoyl-CoA; LPA(a-25:0/0:0); NAD; NADH; PA(a-25:0/22:0); Phosphate; TG(a-25:0/22:0/i-18:0); Water

## References
PMID 18238778, PMID 21873652, PMID 16214399, PMID 8944226, PMID 24549054, PMID 7772607, PMID 14702039, PMID 17974005